Reactions with no subsystem in an organism or community that the file does not name (part 7 of 7)
Subsystem of iSS884 (opencobra/m_model_collection), a genome-scale metabolic model of an organism or community that the file does not name. It holds 1087 reactions and 809 genes.

- (S)-2-Methylbutanoyl-CoA_C26H44N7O17P3S + NAD+_C21H28N7O14P2 -> 2-Methylbut-2-enoyl-CoA_C26H42N7O17P3S + H+_H + NADH_C21H29N7O14P2 in the mitochondria. (S)-2-methylbutanoyl-CoA:acceptor 2,3-oxidoreductase, encoded by PICST_33103.
- 2-Methylbut-2-enoyl-CoA_C26H42N7O17P3S + H2O_H2O -> (2S,3S)-3-Hydroxy-2-methylbutanoyl-CoA_C26H44N7O18P3S in the mitochondria. (2S,3S)-3-Hydroxy-2-methylbutanoyl-CoA hydro-liase, encoded by PICST_30193 and PICST_32846.
- 2-Hexaprenyl-3-methyl-6-methoxy-1,4-benzoquinone_C38H56O3 + H+_H + NADPH_C21H30N7O17P3 + Oxygen_O2 -> NADP+_C21H29N7O17P3 + 2-Hexaprenyl-3-methyl-5-hydroxy-6-methoxy-1,4-benzoquinone_C38H56O4 + H2O_H2O in the mitochondria. Coq7, encoded by PICST_73817 or PICST_32861.
- 2-Hexaprenyl-3-methyl-5-hydroxy-6-methoxy-1,4-benzoquinone_C38H56O4 + S-Adenosyl-L-methionine_C15H22N6O5S -> S-Adenosyl-L-homocysteine_C14H20N6O5S + Ubiquinone in the mitochondria. S-adenosyl-L-methionine:2-hexaprenyl-3-methyl-5-hydroxy-6-methoxy-, encoded by PICST_31991.
- tRNA guanine + S-Adenosyl-L-methionine_C15H22N6O5S <-> tRNA containing N2-methylguanine + S-Adenosyl-L-homocysteine_C14H20N6O5S in the mitochondria. S-Adenosyl-L-methionine:tRNA guanine N2-methyltransferase, encoded by PICST_65944.
- tRNA(Ala) + S-Adenosyl-L-methionine_C15H22N6O5S <-> tRNA containing N2-methylguanine + S-Adenosyl-L-homocysteine_C14H20N6O5S in the mitochondria. S-Adenosyl-L-methionine:tRNA guanine N2-methyltransferase, encoded by PICST_65944.
- NAD+_C21H28N7O14P2 + L-Glutamate 5-semialdehyde_C5H9NO3 + H2O_H2O <-> H+_H + NADH_C21H29N7O14P2 + L-Glutamate_C5H9NO4 in the mitochondria. L-Glutamate 5-semialdehyde:NAD+ oxidoreductase, encoded by PICST_55391.
- NADPH_C21H30N7O17P3 + N-Acetyl-L-glutamate 5-phosphate_C7H12NO8P + H+_H -> NADP+_C21H29N7O17P3 + N-Acetyl-L-glutamate 5-semialdehyde_C7H11NO4 + Orthophosphate_H3PO4 in the mitochondria. N-Acetyl-L-glutamate-5-semialdehyde:NADP+ 5-oxidoreductase, encoded by PICST_55623.
- N-Acetyl-L-glutamate 5-semialdehyde_C7H11NO4 + L-Glutamate_C5H9NO4 -> 2-Oxoglutarate_C5H6O5 + N-Acetylornithine_C7H14N2O3 in the mitochondria. N2-Acetyl-L-ornithine:2-oxoglutarate aminotransferase, encoded by PICST_52948.
- Acetyl-CoA_C23H38N7O17P3S + 2-Oxoglutarate_C5H6O5 + H2O_H2O -> CoA_C21H36N7O16P3S + Homocitrate_C7H10O7 in the mitochondria. acetyl-CoA:2-oxoglutarate C-acetyltransferase, encoded by PICST_28701 and PICST_89386.
- CoA_C21H36N7O16P3S + [Dihydrolipoyllysine-residue acetyltransferase] S-acetyldihydrolipoyllysine_C10H18NO2S2R -> Enzyme N6-(dihydrolipoyl)lysine_C8H16NOS2R + Acetyl-CoA_C23H38N7O17P3S in the mitochondria. acetyl-CoA:enzyme N6-(dihydrolipoyl)lysine S-acetyltransferase, encoded by PICST_82614.
- L-Glutamate_C5H9NO4 + Acetyl-CoA_C23H38N7O17P3S -> CoA_C21H36N7O16P3S + N-Acetyl-L-glutamate_C7H11NO5 in the mitochondria. Acetyl-CoA:L-glutamate N-acetyltransferase, encoded by PICST_51037 or PICST_60752.
- CoA_C21H36N7O16P3S + [Dihydrolipoyllysine-residue (2-methylpropanoyl)transferase] S-(3-methylbutanoyl)dihydrolipoyllysine_C13H24NO2S2R -> 3-Methylbutanoyl-CoA_C26H44N7O17P3S + Enzyme N6-(dihydrolipoyl)lysine_C8H16NOS2R in the mitochondria. 3-methylbutanoyl-CoA:enzyme N6-(dihydrolipoyl)lysine S-(3-methylbutanoyl)transferase, no gene assigned.
- 3-Methylbutanoyl-CoA_C26H44N7O17P3S + NAD+_C21H28N7O14P2 -> 3-Methylcrotonyl-CoA_C26H42N7O17P3S + H+_H + NADH_C21H29N7O14P2 in the mitochondria. 3-Methylbutanoyl-CoA:(acceptor) 2,3-oxidoreductase, encoded by PICST_33103.
- NADP+_C21H29N7O17P3 + Butyryl-[acp]_C4H7OSR <-> But-2-enoyl-[acyl-carrier protein]_C4H5OSR + H+_H + NADPH_C21H30N7O17P3 in the mitochondria. Butyryl-[acyl-carrier protein]:malonyl-CoA, encoded by PICST_39084 or PICST_34892 or PICST_53084.
- NADP+_C21H29N7O17P3 + Dodecanoyl-[acyl-carrier protein]_C12H23OSR <-> H+_H + trans-Dodec-2-enoyl-[acp]_C12H21OSR + NADPH_C21H30N7O17P3 in the mitochondria. Dodecanoyl-[acyl-carrier protein]:malonyl-CoA, encoded by PICST_39084 or PICST_34892 or PICST_53084.
- NADP+_C21H29N7O17P3 + Hexanoyl-[acp]_C6H11OSR <-> trans-Hex-2-enoyl-[acp]_C6H9OSR + H+_H + NADPH_C21H30N7O17P3 in the mitochondria. Hexanoyl-[acyl-carrier protein]:malonyl-CoA, encoded by PICST_39084 or PICST_34892 or PICST_53084.
- NADP+_C21H29N7O17P3 + Octanoyl-[acp]_C8H15OSR <-> H+_H + trans-Oct-2-enoyl-[acp]_C8H13OSR + NADPH_C21H30N7O17P3 in the mitochondria. Octanoyl-[acyl-carrier protein]:malonyl-CoA, encoded by PICST_39084 or PICST_34892 or PICST_53084.
- Decanoyl-[acp]_C10H19OSR + NADP+_C21H29N7O17P3 <-> trans-Dec-2-enoyl-[acp]_C10H17OSR + H+_H + NADPH_C21H30N7O17P3 in the mitochondria. Decanoyl-[acyl-carrier protein]:malonyl-CoA, encoded by PICST_39084 or PICST_34892 or PICST_53084.
- NADP+_C21H29N7O17P3 + Tetradecanoyl-[acp]_C14H27OSR <-> trans-Tetradec-2-enoyl-[acp]_C14H25OSR + H+_H + NADPH_C21H30N7O17P3 in the mitochondria. Tetradecanoyl-[acyl-carrier protein]:malonyl-CoA, encoded by PICST_39084 or PICST_34892 or PICST_53084.
- NADP+_C21H29N7O17P3 + Hexadecanoyl-[acp]_C16H31OSR <-> trans-Hexadec-2-enoyl-[acp]_C16H29OSR + H+_H + NADPH_C21H30N7O17P3 in the mitochondria. Hexadecanoyl-[acyl-carrier protein]:malonyl-CoA, encoded by PICST_39084 or PICST_34892 or PICST_53084.
- Dihydrofolate_C19H21N7O6 + NAD+_C21H28N7O14P2 <-> H+_H + Folate_C19H19N7O6 + NADH_C21H29N7O14P2 in the mitochondria. Dihydrofolate:NAD+ oxidoreductase, encoded by PICST_82622.
- 2 H+_H + Folate_C19H19N7O6 + 2 NADH_C21H29N7O14P2 -> 2 NAD+_C21H28N7O14P2 + Tetrahydrofolate_C19H23N7O6 in the mitochondria. 5,6,7,8-Tetrahydrofolate:NAD+ oxidoreductase, encoded by PICST_82622.
- 5,10-Methylenetetrahydrofolate_C20H23N7O6 + Glycine_C2H5NO2 + H2O_H2O <-> L-Serine_C3H7NO3 + Tetrahydrofolate_C19H23N7O6 in the mitochondria. 5,10-Methylenetetrahydrofolate:glycine hydroxymethyltransferase, encoded by PICST_78806.
- S-Aminomethyldihydrolipoylprotein_C9H19N2OS2R + Tetrahydrofolate_C19H23N7O6 -> Dihydrolipoylprotein_C8H16NOS2R + NH3_NH3 + 5,10-Methylenetetrahydrofolate_C20H23N7O6 in the mitochondria. S-Aminomethyldihydrolipoylprotein:(6S)-tetrahydrofolate, encoded by PICST_83560.
- Dihydrolipoylprotein_C8H16NOS2R + NAD+_C21H28N7O14P2 -> H+_H + NADH_C21H29N7O14P2 + Lipoylprotein_C8H14NOS2R in the mitochondria. dihydrolipoylprotein:NAD+ oxidoreductase, encoded by PICST_36951.
- Glycine_C2H5NO2 + Lipoylprotein_C8H14NOS2R -> CO2_CO2 + S-Aminomethyldihydrolipoylprotein_C9H19N2OS2R in the mitochondria. glycine:lipoylprotein oxidoreductase (decarboxylating and, encoded by PICST_75631.
- 2 H+_H + Folate_C19H19N7O6 + 2 NADH_C21H29N7O14P2 -> 2 NAD+_C21H28N7O14P2 + Tetrahydrofolate_C19H23N7O6 in the mitochondria. 5,6,7,8-Tetrahydrofolate:NADP+ oxidoreductase, encoded by PICST_82622.
- (S)-Malate_C4H6O5 + NAD+_C21H28N7O14P2 -> Pyruvate_C3H4O3 + H+_H + CO2_CO2 + NADH_C21H29N7O14P2 in the mitochondria. (S)-malate:NAD+ oxidoreductase (decarboxylating), encoded by PICST_89732.
- 2 Pyruvate_C3H4O3 -> 2-Acetolactate_C5H8O4 + CO2_CO2 in the mitochondria. pyruvate:pyruvate acetaldehydetransferase (decarboxylating);, encoded by PICST_44973 and PICST_80460.
- 2-Acetolactate_C5H8O4 -> 3-Hydroxy-3-methyl-2-oxobutanoic acid_C5H8O4 in the mitochondria. 2-Acetolactate methylmutase, encoded by PICST_78299.
- 2 Pyruvate_C3H4O3 -> 2-Acetolactate_C5H8O4 + CO2_CO2 in the mitochondria. pyruvate:pyruvate acetaldehydetransferase (decarboxylating);, encoded by PICST_44973 and PICST_80460.
- Pyruvate_C3H4O3 + 2-(alpha-Hydroxyethyl)thiamine diphosphate_C14H23N4O8P2S -> 2-Acetolactate_C5H8O4 + Thiamin diphosphate_C12H19N4O7P2S in the mitochondria. 2-Acetolactate pyruvate-lyase (carboxylating), encoded by PICST_44973 and PICST_80460.
- Thiamin diphosphate_C12H19N4O7P2S + 4-Methyl-2-oxopentanoate_C6H10O3 -> CO2_CO2 + 3-Methyl-1-hydroxybutyl-ThPP_C17H29N4O8P2S in the mitochondria. 3-methyl-2-oxobutanoate dehydrogenase, no gene assigned.
- Enzyme N6-(lipoyl)lysine_C8H14NOS2R + 3-Methyl-1-hydroxybutyl-ThPP_C17H29N4O8P2S -> [Dihydrolipoyllysine-residue (2-methylpropanoyl)transferase] S-(3-methylbutanoyl)dihydrolipoyllysine_C13H24NO2S2R + Thiamin diphosphate_C12H19N4O7P2S in the mitochondria. 3-methyl-2-oxobutanoate dehydrogenase, no gene assigned.
- (2S,3R)-3-Hydroxybutane-1,2,3-tricarboxylate_C7H10O7 <-> Succinate_C4H6O4 + Pyruvate_C3H4O3 in the mitochondria. (2S,3R)-3-hydroxybutane-1,2,3-tricarboxylate pyruvate-lyase, encoded by PICST_57236.
- NAD+_C21H28N7O14P2 + Enzyme N6-(dihydrolipoyl)lysine_C8H16NOS2R <-> H+_H + NADH_C21H29N7O14P2 + Enzyme N6-(lipoyl)lysine_C8H14NOS2R in the mitochondria. protein N6-(dihydrolipoyl)lysine:NAD+ oxidoreductase, encoded by PICST_36951.
- Glutathione disulfide_C20H32N6O12S2 + NADPH_C21H30N7O17P3 + H+_H -> NADP+_C21H29N7O17P3 + 2 Glutathione_C10H17N3O6S in the mitochondria. glutathione:NAD+ oxidoreductase, encoded by PICST_40145 or PICST_42900.
- NADP+_C21H29N7O17P3 + 5,10-Methylenetetrahydrofolate_C20H23N7O6 <-> NADPH_C21H30N7O17P3 + 5,10-Methenyltetrahydrofolate_C20H22N7O6 in the mitochondria. 5,10-methylenetetrahydrofolate:NAD+ oxidoreductase, encoded by PICST_73792 or PICST_80013 or PICST_88119.
- 5,10-Methenyltetrahydrofolate_C20H22N7O6 + H2O_H2O -> 5-Formyltetrahydrofolate_C20H23N7O7 in the mitochondria. S-Aminomethyldihydrolipoylprotein:(6S)-tetrahydrofolate, encoded by PICST_83560.
- H+_H + ATP_C10H16N5O13P3 + 5-Formyltetrahydrofolate_C20H23N7O7 -> ADP_C10H15N5O10P2 + Orthophosphate_H3PO4 + 5,10-Methenyltetrahydrofolate_C20H22N7O6 in the mitochondria. 5-Formyltetrahydrofolate cyclo-ligase (ADP-forming), no gene assigned.
- NADP+_C21H29N7O17P3 + 10-Formyltetrahydrofolate_C20H23N7O7 + H2O_H2O -> H+_H + CO2_CO2 + NADPH_C21H30N7O17P3 + Tetrahydrofolate_C19H23N7O6 in the mitochondria. 10-formyltetrahydrofolate:NADP+ oxidoreductase, no gene assigned.
- 2 H+_H + Ubiquinol + 0.5 Oxygen_O2 -> Ubiquinone + H2O_H2O in the mitochondria. Alternative oxidase, encoded by AOX_PICST.
- Hexadecanoyl-[acp]_C16H31OSR + H2O_H2O -> Acyl-carrier protein_HSR + Hexadecanoic acid_C16H32O2 in the mitochondria. Oleoyl-[acyl-carrier protein] hydrolase, encoded by PICST_80966 and PICST_85125.
- Dodecanoyl-[acyl-carrier protein]_C12H23OSR + H2O_H2O -> Acyl-carrier protein_HSR + Dodecanoic acid_C12H24O2 in the mitochondria. Dodecanoyl-[acyl-carrier-protein] hydrolase, encoded by PICST_80966 and PICST_85125.
- Tetradecanoyl-[acp]_C14H27OSR + H2O_H2O -> Tetradecanoic acid_C14H28O2 + Acyl-carrier protein_HSR in the mitochondria. Tetradecanoyl-[acyl-carrier-protein] hydrolase, encoded by PICST_80966 and PICST_85125.
- Oxaloacetate_C4H4O5 + Acetyl-CoA_C23H38N7O17P3S + H2O_H2O -> CoA_C21H36N7O16P3S + Citrate_C6H8O7 in the mitochondria. acetyl-CoA:oxaloacetate C-acetyltransferase (thioester-hydrolysing), encoded by PICST_85554.
- L-Homoserine_C4H9NO3 + Acetyl-CoA_C23H38N7O17P3S <-> CoA_C21H36N7O16P3S + O-Acetyl-L-homoserine_C6H11NO4 in the mitochondria. Acetyl-CoA:L-homoserine O-acetyltransferase, encoded by PICST_30795 or PICST_76901.
- CoA_C21H36N7O16P3S + [Dihydrolipoyllysine-residue succinyltransferase] S-succinyldihydrolipoyllysine_C12H20NO4S2R -> Succinyl-CoA_C25H40N7O19P3S + Enzyme N6-(dihydrolipoyl)lysine_C8H16NOS2R in the mitochondria. succinyl-CoA:enzyme N6-(dihydrolipoyl)lysine S-succinyltransferase, encoded by PICST_68297.
- Citrate_C6H8O7 <-> Isocitrate_C6H8O7 in the mitochondria. citrate hydroxymutase, encoded by PICST_85181 and PICST_90724.
- Isocitrate_C6H8O7 + NAD+_C21H28N7O14P2 -> H+_H + NADH_C21H29N7O14P2 + Oxalosuccinate_C6H6O7 in the mitochondria. Isocitrate:NADP+ oxidoreductase, encoded by PICST_42313 or PICST_72104.
- ATP_C10H16N5O13P3 + NADH_C21H29N7O14P2 -> ADP_C10H15N5O10P2 + NADPH_C21H30N7O17P3 in the mitochondria. ATP:NADH 2'-phosphotransferase, encoded by PICST_53028.
- Oxalosuccinate_C6H6O7 -> CO2_CO2 + 2-Oxoglutarate_C5H6O5 in the mitochondria. oxalosuccinate carboxy-lyase (2-oxoglutarate-forming), encoded by PICST_42313 or PICST_72104.
- 2-Oxoglutarate_C5H6O5 + L-Aspartate_C4H7NO4 <-> Oxaloacetate_C4H4O5 + L-Glutamate_C5H9NO4 in the mitochondria. L-Aspartate:2-oxoglutarate aminotransferase, encoded by PICST_51039.
- L-Glutamate_C5H9NO4 + N-Acetylornithine_C7H14N2O3 -> N-Acetyl-L-glutamate_C7H11NO5 + L-Ornithine_C5H12N2O2 in the mitochondria. N2-Acetyl-L-ornithine:L-glutamate N-acetyltransferase, encoded by PICST_60752.
- ATP_C10H16N5O13P3 + N-Acetyl-L-glutamate_C7H11NO5 -> ADP_C10H15N5O10P2 + N-Acetyl-L-glutamate 5-phosphate_C7H12NO8P in the mitochondria. ATP:N-acetyl-L-glutamate 5-phosphotransferase, encoded by PICST_55623.
- ATP_C10H16N5O13P3 + L-Glutamate_C5H9NO4 + tRNA(Glu) -> Diphosphate_P2H4O7 + L-Glutamyl-tRNA(Glu) + AMP_C10H14N5O7P in the mitochondria. L-Glutamate:tRNA(Glu) ligase (AMP-forming), encoded by PICST_57984.
- Nicotinamide_C6H6N2O + H2O_H2O <-> NH3_NH3 + Nicotinate_C6H5NO2 in the mitochondria. Nicotinamide amidohydrolase, encoded by PICST_33075.
- Nicotinate_C6H5NO2 + 5-Phospho-alpha-D-ribose 1-diphosphate_C5H13O14P3 -> Diphosphate_P2H4O7 + Nicotinate D-ribonucleotide_C11H15NO9P in the mitochondria. Nicotinate D-ribonucleotide:diphosphate phosphoribosyltransferase, no gene assigned.
- Nicotinate D-ribonucleotide_C11H15NO9P + ATP_C10H16N5O13P3 -> Diphosphate_P2H4O7 + Deamino-NAD+_C21H27N6O15P2 in the mitochondria. ATP:nicotinamide-nucleotide adenylyltransferase, encoded by PICST_81173.
- L-Glutamine_C5H10N2O3 + Deamino-NAD+_C21H27N6O15P2 + ATP_C10H16N5O13P3 + H2O_H2O -> Diphosphate_P2H4O7 + NAD+_C21H28N7O14P2 + L-Glutamate_C5H9NO4 + AMP_C10H14N5O7P in the mitochondria. Deamido-NAD+:L-glutamine amido-ligase (AMP-forming), no gene assigned.
- L-Proline_C5H9NO2 + NAD+_C21H28N7O14P2 -> H+_H + NADH_C21H29N7O14P2 + (S)-1-Pyrroline-5-carboxylate_C5H7NO2 in the mitochondria. L-proline:(acceptor) oxidoreductase, encoded by PICST_84147.
- L-Glutamate 5-semialdehyde_C5H9NO3 <-> (S)-1-Pyrroline-5-carboxylate_C5H7NO2 + H2O_H2O in the mitochondria. Non enzymatic, no gene assigned.
- ATP_C10H16N5O13P3 + H2O_H2O -> ADP_C10H15N5O10P2 + Orthophosphate_H3PO4 in the mitochondria. ATPase, no gene assigned.
- NAD+_C21H28N7O14P2 + H2O_H2O -> Nicotinamide D-ribonucleotide_C11H15N2O8P + AMP_C10H14N5O7P in the mitochondria. NAD+ phosphohydrolase, no gene assigned.
- ATP_C10H16N5O13P3 + Nicotinamide D-ribonucleotide_C11H15N2O8P -> Diphosphate_P2H4O7 + NAD+_C21H28N7O14P2 in the mitochondria. ATP:nicotinamide-nucleotide adenylyltransferase, encoded by PICST_81173.
- ATP_C10H16N5O13P3 + NAD+_C21H28N7O14P2 -> ADP_C10H15N5O10P2 + NADP+_C21H29N7O17P3 in the mitochondria. ATP:NAD+ 2'-phosphotransferase, encoded by PICST_53028 or PICST_87580.
- Homocitrate_C7H10O7 <-> Homo-cis-aconitate_C7H8O6 + H2O_H2O in the mitochondria. 2-Hydroxybutane-1,2,4-tricarboxylate hydro-lyase, encoded by PICST_88705.
- Homoisocitrate_C7H10O7 <-> Homo-cis-aconitate_C7H8O6 + H2O_H2O in the mitochondria. Homoisocitrate hydro-lyase, encoded by PICST_88705.
- (2S,3R)-3-Hydroxybutane-1,2,3-tricarboxylate_C7H10O7 <-> (Z)-But-2-ene-1,2,3-tricarboxylate_C7H8O6 + H2O_H2O in the mitochondria. (2S,3R)-3-Hydroxybutane-1,2,3-tricarboxylate hydro-lyase, no gene assigned.
- L-Aspartyl-tRNA(Asn) + L-Glutamine_C5H10N2O3 + ATP_C10H16N5O13P3 + H2O_H2O -> ADP_C10H15N5O10P2 + L-Asparaginyl-tRNA(Asn) + L-Glutamate_C5H9NO4 + Orthophosphate_H3PO4 in the mitochondria. Asp-tRNA(Asn):L-glutamine amido-ligase (ADP-forming), encoded by PICST_52015.
- L-Glutamine_C5H10N2O3 + L-Glutamyl-tRNA(Gln) + ATP_C10H16N5O13P3 + H2O_H2O -> ADP_C10H15N5O10P2 + Orthophosphate_H3PO4 + Glutaminyl-tRNA + L-Glutamate_C5H9NO4 in the mitochondria. Glu-tRNA(Gln):L-glutamine amido-ligase(ADP-forming), encoded by PICST_52015.
- Enzyme N6-(lipoyl)lysine_C8H14NOS2R + 3-Carboxy-1-hydroxypropyl-ThPP_C16H25N4O10P2S -> Thiamin diphosphate_C12H19N4O7P2S + [Dihydrolipoyllysine-residue succinyltransferase] S-succinyldihydrolipoyllysine_C12H20NO4S2R in the mitochondria. 2-oxoglutarate dehydrogenase complex: oxoglutarate dehydrogenase, encoded by PICST_79721.
- ATP_C10H16N5O13P3 + L-Serine_C3H7NO3 + tRNA(Ser) -> Diphosphate_P2H4O7 + L-Seryl-tRNA(Ser) + AMP_C10H14N5O7P in the mitochondria. L-Serine:tRNA(Ser) ligase (AMP-forming), encoded by PICST_60912.
- ATP_C10H16N5O13P3 + L-Serine_C3H7NO3 + tRNA(Sec) -> Diphosphate_P2H4O7 + AMP_C10H14N5O7P + L-Seryl-tRNA(Sec) in the mitochondria. L-serine:tRNASec ligase (AMP-forming), encoded by PICST_60912.
- Decanoyl-[acp]_C10H19OSR + Malonyl-[acyl-carrier protein]_C3H3O3SR -> 3-Oxododecanoyl-[acp]_C12H21O2SR + CO2_CO2 + Acyl-carrier protein_HSR in the mitochondria. Decanoyl-[acyl-carrier protein]:malonyl-[acyl-carrier-protein], encoded by PICST_64208.
- Tetradecanoyl-[acp]_C14H27OSR + Malonyl-[acyl-carrier protein]_C3H3O3SR -> 3-Oxohexadecanoyl-[acp]_C16H29O2SR + CO2_CO2 + Acyl-carrier protein_HSR in the mitochondria. Tetradecanoyl-[acyl-carrier protein]:malonyl-[acyl-carrier-protein], encoded by PICST_64208.
- Malonyl-[acyl-carrier protein]_C3H3O3SR + Hexadecanoyl-[acp]_C16H31OSR -> CO2_CO2 + Acyl-carrier protein_HSR + 3-Oxostearoyl-[acp]_C18H33O2SR in the mitochondria. acyl-[acyl-carrier-protein]:malonyl-[acyl-carrier-protein], encoded by PICST_64208.
- 2-Oxobutanoate_C4H6O3 + 2-(alpha-Hydroxyethyl)thiamine diphosphate_C14H23N4O8P2S -> Thiamin diphosphate_C12H19N4O7P2S + (S)-2-Aceto-2-hydroxybutanoate_C6H10O4 in the mitochondria. (S)-2-Aceto-2-hydroxybutanoate pyruvate-lyase (carboxylating), encoded by PICST_44973 and PICST_80460.
- (S)-2-Aceto-2-hydroxybutanoate_C6H10O4 -> (R)-3-Hydroxy-3-methyl-2-oxopentanoate_C6H10O4 in the mitochondria. (R)-2,3-Dihydroxy-3-methylpentanoate:NADP+ oxidoreductase, encoded by PICST_78299.
- (R)-Lactate_C3H6O3 + 2 Ferricytochrome c_C42H44FeN8O8S2R4 -> Pyruvate_C3H4O3 + 2 H+_H + 2 Ferrocytochrome c_C42H44FeN8O8S2R4 in the mitochondria. (S)-Lactate:ferricytochrome-c 2-oxidoreductase, encoded by PICST_89565 or PICST_31583 or PICST_52647.
- Reduced electron-transferring flavoprotein + Ubiquinone <-> Electron-transferring flavoprotein + Ubiquinol in the mitochondria. Electron-transferring-flavoprotein:ubiquinone oxidoreductase, encoded by PICST_49344.
- Apoprotein_NH2R + Octanoyl-[acp]_C8H15OSR -> Acyl-carrier protein_HSR + Enzyme N6-(octanoyl)lysine in the mitochondria. octanoyl-[acp]:protein N6-octanoyltransferase, encoded by PICST_62311.
- 2 Sulfur_S + Enzyme N6-(octanoyl)lysine + 2 S-Adenosyl-L-methionine_C15H22N6O5S -> Enzyme N6-(lipoyl)lysine_C8H14NOS2R + 2 5'-Deoxyadenosine_C10H13N5O3 + 2 L-Methionine_C5H11NO2S in the mitochondria. protein N6-(octanoyl)lysine:sulfur sulfurtransferase, encoded by PICST_86231.
- ATP_C10H16N5O13P3 + L-Methionine_C5H11NO2S + tRNA(Met) -> Diphosphate_P2H4O7 + L-Methionyl-tRNA + AMP_C10H14N5O7P in the mitochondria. L-Methionine:tRNAMet ligase (AMP-forming), encoded by PICST_81660.
- 10-Formyltetrahydrofolate_C20H23N7O7 + L-Methionyl-tRNA -> N-Formylmethionyl-tRNA + Tetrahydrofolate_C19H23N7O6 in the mitochondria. 10-Formyltetrahydrofolate:L-methionyl-tRNA N-formyltransferase, encoded by PICST_52982.
- G00004 + GDP-D-mannose_C16H25N5O16P2 -> G00005 + GDP_C10H15N5O11P2 in the cytosol. Glycosyltransferases, encoded by PICST_45091 or PICST_54201 or PICST_72561 or PICST_76016 or PICST_53938 or PICST_34399 or PICST_54322 or PICST_29656 or PICST_58858 or PICST_53825 or PICST_73033 or PICST_75433 or PICST_29880 or PICST_51290 or PICST_51290 or PICST_73033 or PICST_43096 or PICST_83561 or PICST_71165.
- Protein asparagine_C5H7N3O3R2 + G00008 -> G00009 + Dolichyl diphosphate in the cytosol. dolichyl-diphosphooligosaccharide---protein glycotransferase, encoded by PICST_82607 or PICST_86222.
- all-trans-Hexaprenyl diphosphate_C30H52O7P2 + 4-Hydroxybenzoate_C7H6O3 -> Diphosphate_P2H4O7 + 3-Hexaprenyl-4-hydroxybenzoate_C37H54O3 in the mitochondria. Coq2, no gene assigned.
- 3-Hexaprenyl-4-hydroxybenzoate_C37H54O3 + Oxygen_O2 -> 3-Hexaprenyl-4,5-dihydroxybenzoate_C37H54O4 in the mitochondria. Enzyme not yet characterized, no gene assigned.
- 3-Hexaprenyl-4,5-dihydroxybenzoate_C37H54O4 + S-Adenosyl-L-methionine_C15H22N6O5S -> H+_H + S-Adenosyl-L-homocysteine_C14H20N6O5S + 3-Hexaprenyl-4-hydroxy-5-methoxybenzoate_C38H56O4 in the mitochondria. Coq3, encoded by PICST_31991.
- 3-Hexaprenyl-4-hydroxy-5-methoxybenzoate_C38H56O4 -> CO2_CO2 + 2-Hexaprenyl-6-methoxyphenol_C37H56O2 in the mitochondria. 3-Hexaprenyl-4-hydroxy-5-methoxybenzoate, no gene assigned.
- 2-Hexaprenyl-6-methoxyphenol_C37H56O2 + Oxygen_O2 -> 2-Hexaprenyl-6-methoxy-1,4-benzoquinone_C37H54O3 + H2O_H2O in the mitochondria. Coq5, no gene assigned.
- 2-Hexaprenyl-6-methoxy-1,4-benzoquinone_C37H54O3 + S-Adenosyl-L-methionine_C15H22N6O5S -> 2-Hexaprenyl-3-methyl-6-methoxy-1,4-benzoquinone_C38H56O3 + S-Adenosyl-L-homocysteine_C14H20N6O5S in the mitochondria. ubiquinone/menaquinone biosynthesis methyltransferase, encoded by PICST_71892.
- Hydrogen sulfide_H2S + O-Acetyl-L-serine_C5H9NO4 -> Acetate_C2H4O2 + L-Cysteine_C3H7NO2S in the mitochondria. O3-acetyl-L-serine:hydrogen-sulfide, encoded by PICST_30734 or PICST_59891.
- L-Cysteine_C3H7NO2S + [Enzyme]-cysteine_C4H6N2O2SR2 -> L-Alanine_C3H7NO2 + [Enzyme]-S-sulfanylcysteine_C4H6N2O2S2R2 in the mitochondria. L-cysteine:[ThiI] sulfurtransferase, encoded by PICST_85588.
- tRNA(Ala) + L-Alanine_C3H7NO2 + ATP_C10H16N5O13P3 -> Diphosphate_P2H4O7 + L-Alanyl-tRNA + AMP_C10H14N5O7P in the mitochondria. L-Alanine:tRNA(Ala) ligase (AMP-forming), no gene assigned.
- tRNA(Cys) + ATP_C10H16N5O13P3 + L-Cysteine_C3H7NO2S -> Diphosphate_P2H4O7 + L-Cysteinyl-tRNA(Cys) + AMP_C10H14N5O7P in the mitochondria. L-Cysteine:tRNA(Cys) ligase (AMP-forming), no gene assigned.
- ATP_C10H16N5O13P3 + Nicotinate D-ribonucleoside_C11H14NO6 -> ADP_C10H15N5O10P2 + Nicotinate D-ribonucleotide_C11H15NO9P in the mitochondria. Transferring phosphorus-containing groups, no gene assigned.
- ATP_C10H16N5O13P3 + Nicotinate D-ribonucleoside_C11H14NO6 -> ADP_C10H15N5O10P2 + Nicotinate D-ribonucleotide_C11H15NO9P in the mitochondria. Transferases, no gene assigned.
- 2 S-Adenosyl-L-methionine_C15H22N6O5S + 2 Sulfur_S + Octanoyl-[acp]_C8H15OSR -> Lipoyl-[acp]_C8H13OS3R + 2 5'-Deoxyadenosine_C10H13N5O3 + 2 L-Methionine_C5H11NO2S in the mitochondria. octanoyl-[acp]:sulfur sulfurtransferase, encoded by PICST_86231.
- Lipoyl-[acp]_C8H13OS3R + Apoprotein_NH2R -> Enzyme N6-(lipoyl)lysine_C8H14NOS2R + Acyl-carrier protein_HSR in the mitochondria. lipoyl-[acp]:protein N6-lipoyltransferase, encoded by PICST_62311.
- 1-Acyl-sn-glycero-3-phosphoethanolamine + H2O_H2O -> sn-glycero-3-Phosphoethanolamine + 0.167 Hexadecanoic acid + 0.3415 (9Z)-Octadecenoic acid_C18H34O2 + 0.293 (9Z,12Z)-Octadecadienoic acid + 0.0305 Octadecanoic acid + 0.1265 (9Z,12Z,15Z)-Octadecatrienoic acid in the extracellular. 1-Acyl-sn-glycero-3-phosphoethanolamine aldehydohydrolase, encoded by PICST_48846 or PICST_69971 or PICST_81360 or PICST_82807.
- Chitin + H2O_H2O -> Acetate_C2H4O2 + Chitosan in the extracellular. Chitin amidohydrolase, encoded by PICST_43807.
- Orotidine 5'-phosphate_C10H13N2O11P -> CO2_CO2 + UMP_C9H13N2O9P in the cytosol. orotidine-5'-phosphate carboxy-lyase (UMP-forming), encoded by PICST_50417.
- Uroporphyrinogen I_C40H44N4O16 -> Coproporphyrinogen I_C36H44N4O8 + 4 CO2_CO2 in the cytosol. Uroporphyrinogen I carboxy-lyase, encoded by PICST_46716.
- Phosphatidylserine_C8H12NO10PR2 -> Phosphatidylethanolamine_C7H12NO8PR2 + CO2_CO2 in the mitochondria. Phsophatidyl-L-serine carboxy-lyase, encoded by PICST_32693.
- 2 5-Aminolevulinate_C5H9NO3 -> Porphobilinogen_C10H14N2O4 + 2 H2O_H2O in the cytosol. 5-aminolevulinate hydro-lyase (adding 5-aminolevulinate and, encoded by PICST_54024.
- (3R)-3-Hydroxybutanoyl-[acyl-carrier protein]_C4H7O2SR -> H2O_H2O + But-2-enoyl-[acyl-carrier protein]_C4H5OSR in the cytosol. (3R)-3-Hydroxybutanoyl-[acyl-carrier-protein] hydro-lyase, encoded by PICST_80966 and PICST_85125.
- (R)-3-Hydroxyhexanoyl-[acp]_C6H11O2SR -> trans-Hex-2-enoyl-[acp]_C6H9OSR + H2O_H2O in the cytosol. (3R)-3-Hydroxybutanoyl-[acyl-carrier-protein] hydro-lyase, encoded by PICST_80966 and PICST_85125.
- (3R)-3-Hydroxyoctanoyl-[acyl-carrier protein]_C8H15O2SR -> trans-Oct-2-enoyl-[acp]_C8H13OSR + H2O_H2O in the cytosol. (3R)-3-Hydroxybutanoyl-[acyl-carrier-protein] hydro-lyase, encoded by PICST_80966 and PICST_85125.
- (3R)-3-Hydroxydecanoyl-[acyl-carrier protein]_C10H19O2SR -> trans-Dec-2-enoyl-[acp]_C10H17OSR + H2O_H2O in the cytosol. (3R)-3-Hydroxybutanoyl-[acyl-carrier-protein] hydro-lyase, encoded by PICST_80966 and PICST_85125.
- (R)-3-Hydroxydodecanoyl-[acp]_C12H23O2SR -> trans-Dodec-2-enoyl-[acp]_C12H21OSR + H2O_H2O in the cytosol. (3R)-3-Hydroxybutanoyl-[acyl-carrier-protein] hydro-lyase, encoded by PICST_80966 and PICST_85125.
- (3R)-3-Hydroxytetradecanoyl-[acyl-carrier protein]_C14H27O2SR -> trans-Tetradec-2-enoyl-[acp]_C14H25OSR + H2O_H2O in the cytosol. (3R)-3-Hydroxypalmitoyl-[acyl-carrier-protein] hydro-lyase, encoded by PICST_80966 and PICST_85125.
- (3R)-3-Hydroxypalmitoyl-[acyl-carrier protein]_C16H31O2SR -> trans-Hexadec-2-enoyl-[acp]_C16H29OSR + H2O_H2O in the cytosol. (3R)-3-Hydroxypalmitoyl-[acyl-carrier-protein] hydro-lyase, encoded by PICST_80966 and PICST_85125.
- (3R)-3-Hydroxybutanoyl-[acyl-carrier protein]_C4H7O2SR -> But-2-enoyl-[acyl-carrier protein]_C4H5OSR + H2O_H2O in the mitochondria. (3R)-3-Hydroxybutanoyl-[acyl-carrier-protein] hydro-lyase, no gene assigned.
- (3R)-3-Hydroxybutanoyl-[acyl-carrier protein]_C4H7O2SR -> But-2-enoyl-[acyl-carrier protein]_C4H5OSR + H2O_H2O in the mitochondria. (3R)-3-Hydroxybutanoyl-[acyl-carrier-protein] hydro-lyase, no gene assigned.
- (3R)-3-Hydroxytetradecanoyl-[acyl-carrier protein]_C14H27O2SR -> trans-Tetradec-2-enoyl-[acp]_C14H25OSR + H2O_H2O in the mitochondria. (3R)-3-Hydroxypalmitoyl-[acyl-carrier-protein] hydro-lyase, no gene assigned.
- (3R)-3-Hydroxytetradecanoyl-[acyl-carrier protein]_C14H27O2SR -> trans-Tetradec-2-enoyl-[acp]_C14H25OSR + H2O_H2O in the mitochondria. (3R)-3-Hydroxypalmitoyl-[acyl-carrier-protein] hydro-lyase, no gene assigned.
- (3R)-3-Hydroxybutanoyl-[acyl-carrier protein]_C4H7O2SR -> But-2-enoyl-[acyl-carrier protein]_C4H5OSR + H2O_H2O in the mitochondria. (3R)-3-Hydroxybutanoyl-[acyl-carrier-protein] hydro-lyase, no gene assigned.
- (3R)-3-Hydroxybutanoyl-[acyl-carrier protein]_C4H7O2SR -> But-2-enoyl-[acyl-carrier protein]_C4H5OSR + H2O_H2O in the mitochondria. (3R)-3-Hydroxybutanoyl-[acyl-carrier-protein] hydro-lyase, no gene assigned.
- (R)-3-Hydroxyhexanoyl-[acp]_C6H11O2SR -> trans-Hex-2-enoyl-[acp]_C6H9OSR + H2O_H2O in the mitochondria. (3R)-3-Hydroxybutanoyl-[acyl-carrier-protein] hydro-lyase, no gene assigned.
- (3R)-3-Hydroxyoctanoyl-[acyl-carrier protein]_C8H15O2SR -> trans-Oct-2-enoyl-[acp]_C8H13OSR + H2O_H2O in the mitochondria. (3R)-3-Hydroxybutanoyl-[acyl-carrier-protein] hydro-lyase, no gene assigned.
- (3R)-3-Hydroxydecanoyl-[acyl-carrier protein]_C10H19O2SR -> trans-Dec-2-enoyl-[acp]_C10H17OSR + H2O_H2O in the mitochondria. (3R)-3-Hydroxybutanoyl-[acyl-carrier-protein] hydro-lyase, no gene assigned.
- (R)-3-Hydroxydodecanoyl-[acp]_C12H23O2SR -> trans-Dodec-2-enoyl-[acp]_C12H21OSR + H2O_H2O in the mitochondria. (3R)-3-Hydroxybutanoyl-[acyl-carrier-protein] hydro-lyase, no gene assigned.
- (3R)-3-Hydroxypalmitoyl-[acyl-carrier protein]_C16H31O2SR -> trans-Hexadec-2-enoyl-[acp]_C16H29OSR + H2O_H2O in the mitochondria. (3R)-3-Hydroxypalmitoyl-[acyl-carrier-protein] hydro-lyase, no gene assigned.
- 2-Methylcitrate_C7H10O7 -> (Z)-But-2-ene-1,2,3-tricarboxylate_C7H8O6 + H2O_H2O in the mitochondria. 2-Hydroxybutane-1,2,3-tricarboxylate hydro-lyase, encoded by PICST_43263.
- (R)-2,3-Dihydroxy-3-methylpentanoate_C6H12O4 -> (S)-3-Methyl-2-oxopentanoic acid_C6H10O3 + H2O_H2O in the cytosol. (R)-2,3-Dihydroxy-3-methylpentanoate hydro-lyase, encoded by PICST_75802.
- 2-Phospho-D-glycerate_C3H7O7P <-> 3-Phospho-D-glycerate_C3H7O7P in the cytosol. 2-Phospho-D-glycerate 2,3-phosphomutase, encoded by PICST_48292 or PICST_70394 or PICST_89865.
- alpha-D-Glucose 1-phosphate_C6H13O9P <-> alpha-D-Glucose 6-phosphate_C6H13O9P in the cytosol. alpha-D-Glucose 1-phosphate 1,6-phosphomutase, encoded by PICST_77218 or PICST_91072.
- alpha-D-Glucose 6-phosphate_C6H13O9P -> 1D-myo-Inositol 3-phosphate_C6H13O9P in the cytosol. 1D-myo-inositol-3-phosphate lyase (isomerizing), encoded by PICST_29246.
- tRNA uridine <-> tRNA pseudouridine in the cytosol. tRNA-uridine uracilmutase, encoded by PICST_58964.
- tRNA uridine <-> tRNA pseudouridine in the mitochondria. tRNA-uridine uracilmutase, encoded by PICST_63360.
- tRNA <-> tRNAP in the mitochondria. tRNA-uridine uracilmutase, encoded by PICST_33477 or PICST_61490 or PICST_83606 or PICST_65944.
- tRNA(Tyr) + L-Tyrosine_C9H11NO3 + ATP_C10H16N5O13P3 -> Diphosphate_P2H4O7 + L-Tyrosyl-tRNA(Tyr) + AMP_C10H14N5O7P in the mitochondria. L-Tyrosine:tRNA(Tyr) ligase (AMP-forming), encoded by PICST_31908.
- tRNA(Asp) + ATP_C10H16N5O13P3 + L-Aspartate_C4H7NO4 -> L-Aspartyl-tRNA(Asp) + Diphosphate_P2H4O7 + AMP_C10H14N5O7P in the mitochondria. L-Aspartate:tRNA(Asp) ligase (AMP-forming), encoded by PICST_61618.
- ATP_C10H16N5O13P3 + Glycine_C2H5NO2 + tRNA(Gly) -> Diphosphate_P2H4O7 + Glycyl-tRNA(Gly) + AMP_C10H14N5O7P in the mitochondria. Glycine:tRNA(Gly) ligase (AMP-forming), no gene assigned.
- L-Proline_C5H9NO2 + ATP_C10H16N5O13P3 + tRNA(Pro) -> Diphosphate_P2H4O7 + L-Prolyl-tRNA(Pro) + AMP_C10H14N5O7P in the mitochondria. L-Proline:tRNA(Pro) ligase (AMP-forming), encoded by PICST_84407.
- L-Glutamine_C5H10N2O3 + tRNA(Gln) + ATP_C10H16N5O13P3 -> Diphosphate_P2H4O7 + Glutaminyl-tRNA + AMP_C10H14N5O7P in the mitochondria. L-Glutamine:tRNA(Gln) ligase (AMP-forming), no gene assigned.
- ATP_C10H16N5O13P3 + tRNA(Arg) + L-Arginine_C6H14N4O2 -> Diphosphate_P2H4O7 + L-Arginyl-tRNA(Arg) + AMP_C10H14N5O7P in the mitochondria. L-Arginine:tRNA(Arg) ligase (AMP-forming), no gene assigned.
- L-Tryptophan_C11H12N2O2 + tRNA(Trp) + ATP_C10H16N5O13P3 -> Diphosphate_P2H4O7 + L-Tryptophanyl-tRNA(Trp) + AMP_C10H14N5O7P in the mitochondria. L-Tryptophan -tRNA(Trp) ligase (AMP-forming), encoded by PICST_46284.
- tRNA(Phe) + ATP_C10H16N5O13P3 + L-Phenylalanine_C9H11NO2 -> Diphosphate_P2H4O7 + L-Phenylalanyl-tRNA(Phe) + AMP_C10H14N5O7P in the mitochondria. L-Phenylalanine:tRNA(Ala) ligase (AMP-forming), encoded by PICST_55301.
- ATP_C10H16N5O13P3 + tRNA(His) + L-Histidine_C6H9N3O2 -> L-Histidyl-tRNA(His) + Diphosphate_P2H4O7 + AMP_C10H14N5O7P in the mitochondria. L-Histidine:tRNA(His) ligase (AMP-forming), no gene assigned.
- ATP_C10H16N5O13P3 + L-Asparagine_C4H8N2O3 + tRNA(Asn) -> L-Asparaginyl-tRNA(Asn) + Diphosphate_P2H4O7 + AMP_C10H14N5O7P in the mitochondria. L-Asparagine:tRNA(Asn) ligase (AMP-forming), encoded by PICST_84563.
- L-Threonine_C4H9NO3 + tRNA(Thr) + ATP_C10H16N5O13P3 -> Diphosphate_P2H4O7 + L-Threonyl-tRNA(Thr) + AMP_C10H14N5O7P in the mitochondria. L-Threonine:tRNA(Thr) ligase (AMP-forming), encoded by PICST_47981.
- ATP_C10H16N5O13P3 + tRNA(Leu) + L-Leucine_C6H13NO2 -> Diphosphate_P2H4O7 + L-Leucyl-tRNA + AMP_C10H14N5O7P in the mitochondria. L-Leucine:tRNA(Leu) ligase (AMP-forming), encoded by PICST_56543.
- L-Isoleucine_C6H13NO2 + tRNA(Ile) + ATP_C10H16N5O13P3 -> Diphosphate_P2H4O7 + L-Isoleucyl-tRNA(Ile) + AMP_C10H14N5O7P in the mitochondria. L-Isoleucine:tRNA(Ile) ligase (AMP-forming), encoded by PICST_63933.
- tRNA(Lys) + ATP_C10H16N5O13P3 + L-Lysine_C6H14N2O2 -> L-Lysyl-tRNA + Diphosphate_P2H4O7 + AMP_C10H14N5O7P in the mitochondria. L-Lysine:tRNALys ligase (AMP-forming), encoded by PICST_42797 or PICST_74513.
- ATP_C10H16N5O13P3 + tRNA(Val) + L-Valine_C5H11NO2 -> Diphosphate_P2H4O7 + L-Valyl-tRNA(Val) + AMP_C10H14N5O7P in the mitochondria. L-Valine:tRNAVal ligase (AMP-forming), encoded by PICST_72245.
- -> myo-Inositol_C6H12O6 in the cytosol. Uptake of Inositol, encoded by PICST_80454.
- L-Arabinose (m862) -> L-Arabinose (m861) in the cytosol. L-Arabinose permease, no gene assigned.
- Oxygen_O2 + Coproporphyrinogen III_C36H44N4O8 -> 2 CO2_CO2 + Protoporphyrinogen IX_C34H40N4O4 + 2 H2O_H2O in the cytosol. Coproporphyrinogen:oxygen oxidoreductase(decarboxylating), encoded by PICST_64368.
- 2 6,7-Dimethyl-8-(1-D-ribityl)lumazine_C13H18N4O6 -> 5-Amino-6-(1-D-ribitylamino)uracil_C9H16N4O6 + Riboflavin_C17H20N4O6 in the cytosol. 6,7-Dimethyl-8-(1-D-ribityl)lumazine:6,7-dimethyl-8-(1-D-ribityl)lumazine 2,3-butanediyltransferase, no gene assigned.
- Uroporphyrinogen III_C40H44N4O16 -> 4 CO2_CO2 + Coproporphyrinogen III_C36H44N4O8 in the cytosol. Uroporphyrinogen-III carboxy-lyase, encoded by PICST_46716.
- (S)-2,3-Epoxysqualene_C30H50O -> Lanosterol_C30H50O in the cytosol. (S)-2,3-Epoxysqualene mutase (cyclizing, lanosterol-forming), encoded by PICST_77382.